Path2Models BMID000000141924: genome-scale metabolic model of Salmonella paratyphi C (strain RKS4594)
Generated automatically from KEGG and MetaCyc with the SuBliMinaL Toolbox for the Path2Models project (PMID 24180668). The file also holds 2096 placeholder transport steps without genes, one for each metabolite, which are not listed.

The model has 2224 reactions, 4129 metabolites and 1840 genes. Metabolites by compartment: intracellular 2048, extracellular 2048, biomass 33.
The model assigns no subsystems; reactions are grouped by the KEGG pathway of their KEGG reaction, so a group may be only a fragment of its pathway. Arrows are two-way because the pipeline did not curate directions.

Subsystems (reactions, genes):
- Reactions with no subsystem: 889, 582
- Purine metabolism: 105, 141
- Pyrimidine metabolism: 80, 82
- Arginine and proline metabolism: 56, 85
- Porphyrin and chlorophyll metabolism: 52, 61
- Amino sugar and nucleotide sugar metabolism: 48, 79
- Glycolysis / Gluconeogenesis: 47, 85
- Pyruvate metabolism: 44, 101
- Fatty acid biosynthesis: 43, 14
- Cysteine and methionine metabolism: 41, 48
- Fructose and mannose metabolism: 35, 72
- Glyoxylate and dicarboxylate metabolism: 35, 62
- Phenylalanine, tyrosine and tryptophan biosynthesis: 34, 46
- Fatty acid degradation: 33, 18
- Alanine, aspartate and glutamate metabolism: 32, 58
- Methane metabolism: 31, 71
- Pentose phosphate pathway: 31, 66
- Glycine, serine and threonine metabolism: 31, 60
- Starch and sucrose metabolism: 31, 40
- Carbon fixation pathways in prokaryotes: 31, 86
- Glycerophospholipid metabolism: 30, 46
- Galactose metabolism: 29, 40
- Ubiquinone and other terpenoid-quinone biosynthesis: 29, 34
- Nicotinate and nicotinamide metabolism: 29, 31
- Folate biosynthesis: 28, 28
- Citrate cycle (TCA cycle): 26, 63
- One carbon pool by folate: 26, 24
- Fatty acid elongation: 25, 14
- Pentose and glucuronate interconversions: 24, 45
- Valine, leucine and isoleucine biosynthesis: 24, 35
- Aminoacyl-tRNA biosynthesis: 23, 53
- Lipopolysaccharide biosynthesis: 23, 31
- Propanoate metabolism: 22, 42
- Glutathione metabolism: 22, 31
- Butanoate metabolism: 22, 42
- Tyrosine metabolism: 21, 24
- Nitrogen metabolism: 21, 36
- Pantothenate and CoA biosynthesis: 21, 44
- Carbon fixation in photosynthetic organisms: 19, 45
- Histidine metabolism: 19, 24
- Valine, leucine and isoleucine degradation: 18, 15
- Vitamin B6 metabolism: 18, 17
- Biotin metabolism: 18, 17
- Terpenoid backbone biosynthesis: 16, 23
- Lysine biosynthesis: 16, 27
- Ascorbate and aldarate metabolism: 15, 36
- Sulfur metabolism: 14, 24
- Peptidoglycan biosynthesis: 14, 23
- Selenocompound metabolism: 14, 24
- Thiamine metabolism: 14, 16
- Riboflavin metabolism: 13, 15
- Glycerolipid metabolism: 12, 22
- Phenylalanine metabolism: 11, 16
- Biosynthesis of unsaturated fatty acids: 10, 14
- Cyanoamino acid metabolism: 10, 16
- Benzoate degradation: 9, 11
- beta-Alanine metabolism: 9, 14
- Chlorocyclohexane and chlorobenzene degradation: 9, 2
- Tryptophan metabolism: 8, 9
- Streptomycin biosynthesis: 8, 11
- Lysine degradation: 7, 9
- D-Glutamine and D-glutamate metabolism: 6, 20
- alpha-Linolenic acid metabolism: 6, 7
- Naphthalene degradation: 6, 6
- Lipoic acid metabolism: 6, 4
- Steroid degradation: 6, 0
- Inositol phosphate metabolism: 5, 5
- Aminobenzoate degradation: 5, 5
- Taurine and hypotaurine metabolism: 5, 16
- C5-Branched dibasic acid metabolism: 5, 19
- Geraniol degradation: 4, 4
- Chloroalkane and chloroalkene degradation: 4, 6
- Xylene degradation: 4, 5
- Phosphonate and phosphinate metabolism: 4, 6
- Polyketide sugar unit biosynthesis: 4, 7
- Ether lipid metabolism: 4, 1
- Arachidonic acid metabolism: 4, 3
- Nitrotoluene degradation: 4, 9
- Phenylpropanoid biosynthesis: 4, 2
- Biosynthesis of siderophore group nonribosomal peptides: 3, 8
- Glucosinolate biosynthesis: 3, 4
- Tropane, piperidine and pyridine alkaloid biosynthesis: 3, 7
- Dioxin degradation: 3, 6
- Butirosin and neomycin biosynthesis: 3, 3
- Toluene degradation: 3, 2
- Novobiocin biosynthesis: 2, 5
- Isoquinoline alkaloid biosynthesis: 2, 3
- Bisphenol degradation: 2, 2
- Fluorobenzoate degradation: 2, 1
- D-Alanine metabolism: 2, 8
- Linoleic acid metabolism: 2, 2
- Sphingolipid metabolism: 2, 2
- Polycyclic aromatic hydrocarbon degradation: 2, 2
- Limonene and pinene degradation: 2, 2
- Caprolactam degradation: 2, 2
- Retinol metabolism: 2, 3
- Synthesis and degradation of ketone bodies: 1, 1
- Benzoxazinoid biosynthesis: 1, 3
- Biosynthesis of vancomycin group antibiotics: 1, 3
- Tetracycline biosynthesis: 1, 4
- Aflatoxin biosynthesis: 1, 4
- Biosynthesis of type II polyketide products: 1, 1
- Zeatin biosynthesis: 1, 1
- Biosynthesis of ansamycins: 1, 4
- Ethylbenzene degradation: 1, 4

Biomass reaction BIOMASS_REACTION: glycine + L-tyrosine zwitterion + L-aspartate(1-) + L-lysinium(1+) + L-threonine zwitterion + L-isoleucine zwitterion + L-leucine zwitterion + L-valine zwitterion + L-argininium(1+) + L-asparagine zwitterion + glutamate(1-) + L-glutamine zwitterion + L-proline + L-histidine zwitterion + L-alanine zwitterion + L-serine + L-cysteine zwitterion + L-methionine zwitterion + L-phenylalanine + L-tryptophan zwitterion + AMP + GMP(3-) + CMP + UMP(2-) + dAMP + dGMP(2-) + dCMP(2-) + dTMP + glycogen + ATP => ADP + phosphate + biomass